KBase model GCF_000800395.1: Nicotinate and nicotinamide metabolism
Organism: Deinococcus radiopugnans
13 reactions and 9 genes.
The model file names no subsystems; reactions are grouped by the subsystem or pathway that their identifiers have in BiGG, VMH, KEGG or MetaCyc, so a group may be only a fragment of its pathway.

reaction | equation | compartment | EC | gene rule | PMID
rxn01670_c0: Nicotinamide ribonucleotide phosphohydrolase | H2O + Nicotinamide ribonucleotide → Phosphate + N-Ribosylnicotinamide | cytosol | 3.1.3.5 | (QR90_RS03800 and QR90_RS10730) or QR90_RS09775 | -
rxn01646_c0: N-Ribosylnicotinamide:orthophosphate ribosyltransferase | Phosphate + N-Ribosylnicotinamide ⇌ H+ + Nicotinamide + Ribose 1-phosphate | cytosol | 2.4.2.1 | QR90_RS11620 | -
rxn00941_c0: nicotinamide-D-ribonucleotide:diphosphate phospho-alpha-D-ribosyltransferase | PPi + Nicotinamide ribonucleotide ⇌ PRPP + Nicotinamide | cytosol | 2.4.2.12 | QR90_RS01370 | -
rxn01265_c0: Nicotinate D-ribonucleotide:diphosphate phosphoribosyltransferase | PPi + Nicotinate ribonucleotide ⇌ PRPP + Niacin | cytosol | 2.4.2.11 | QR90_RS11260 | -
rxn02402_c0: Nicotinate-nucleotide:pyrophosphate phosphoribosyltransferase (carboxylating) | H+ + PRPP + Quinolinate → CO2 + PPi + Nicotinate ribonucleotide | cytosol | 2.4.2.19 | - | -
rxn02400_c0: Nicotinate D-ribonucleotide phosphohydrolase | H2O + Nicotinate ribonucleotide → Phosphate + Nicotinate D-ribonucleoside | cytosol | 3.1.3.5 | QR90_RS03800 and QR90_RS10730 | -
rxn01647_c0: Nicotinate D-ribonucleoside:orthophosphate ribosyltransferase | Phosphate + Nicotinate D-ribonucleoside ⇌ H+ + Niacin + Ribose 1-phosphate | cytosol | 2.4.2.1 | QR90_RS11620 | -
rxn02155_c0: ATP:nicotinamide-nucleotide adenylyltransferase | ATP + Nicotinate ribonucleotide → PPi + Deamido-NAD | cytosol | 2.7.7.1, 2.7.7.18 | - | -
rxn00138_c0: deamido-NAD+:ammonia ligase (AMP-forming) | ATP + NH3 + Deamido-NAD → NAD + PPi + AMP + 2 H+ | cytosol | 6.3.1.5, 6.3.5.1 | QR90_RS11265 | -
rxn00105_c0: ATP:nicotinamide-nucleotide adenylyltransferase | ATP + Nicotinamide ribonucleotide ⇌ NAD + PPi | cytosol | 2.7.7.1, 2.7.7.18 | QR90_RS11255 and QR90_RS02050 | -
rxn00077_c0: ATP:NAD+ 2'-phosphotransferase | ATP + NAD → NADP + ADP + H+ | cytosol | 2.7.1.23 | - | -
rxn05117_c0: L-aspartate:NADP+ oxidoreductase (deaminating) | NADP + L-Aspartate → NADPH + 2 H+ + Iminoaspartate | cytosol | 1.4.1.21 | - | -
rxn02988_c0: glycerone phosphate:iminosuccinate alkyltransferase (cyclizing) | Glycerone-phosphate + Iminoaspartate → 2 H2O + Phosphate + Quinolinate | cytosol | 2.5.1.72 | - | -